Pathway: Biosynthesis of various plant secondary metabolites - Helicobacter pylori 35A
KEGG pathway hpo00999
Organism: Helicobacter pylori 35A (Prokaryotes > Bacteria > Campylobacterota > Helicobacter)
Derived from the reference map by orthology, which does not show that the pathway is active here.
Class: Metabolism > Biosynthesis of other secondary metabolites

Reactions:
L-Methionine => S-Adenosyl-L-methionine. Orthophosphate + Diphosphate + S-Adenosyl-L-methionine <=> ATP + L-Methionine + H2O (R00177, EC 2.5.1.6). Catalysed by S-adenosylmethionine synthetase: metK (HMPREF4655_20437).
3-Dehydroshikimate => 3,5-Dehydroshikimate. 3-Dehydroshikimate + NADP+ <=> 3,5-Dehydroshikimate + NADPH + H+ (R12885, EC 1.1.1.25). Catalysed by shikimate dehydrogenase: aroE (HMPREF4655_21441).
